One subsystem of AGORA2 Helicobacter pylori GAM244Ai, a genome-scale metabolic model of Helicobacter pylori GAM244Ai, version 2.01: 5 reactions and 5 genes.
Reactions are grouped by the subsystem they have in other AGORA2 strains.

1. Aminobutyraldehyde Dehydrogenase, EC 1.2.1.-, 1.2.1.19, 1.2.1.3
   4-Aminobutanal + H2O + NAD+ → 4-Aminobutanoate + 2 H+ + NADH  (cytoplasm)
   Genes: WP_001944687.1 or WP_001930110.1 or HMPREF1407_RS05860

2. 4-Aminobutyraldehyde:nad[c]+ oxidoreductase, EC 1.2.1.3
   4-Aminobutanal + H2O + NADP+ ⇌ 4-Aminobutanoate + 2 H+ + NADPH  (cytoplasm)
   Genes: WP_001944687.1

3. Aspartate 1-Decarboxylase, EC 4.1.1.11, 4.1.1.15
   L-aspartate + H+ → beta-alanine + CO2  (cytoplasm)
   Genes: 1159035.3.1025.peg

4. beta-Alanyl-N(pai)-methyl-L-histidine hydrolase
   Anserine + H2O ⇌ 3-Methylhistidine + beta-alanine  (cytoplasm)
   Genes: HMPREF1407_RS06745

5. Beta-Aminopropion Aldehyde:NAD+ Oxidoreductase
   beta-Aminopropion aldehyde + H2O + NAD+ → beta-alanine + 2 H+ + NADH  (cytoplasm)
   Genes: WP_001944687.1

Subsystem: Beta-alanine metabolism